Phenylpropanoid biosynthesis in Bacillus cereus (strain AH820)
Subsystem of Path2Models BMID000000140499, a genome-scale metabolic model of Bacillus cereus (strain AH820). It holds 1 reaction.
The model assigns no subsystems; reactions are grouped by the KEGG pathway of their KEGG reaction, so a group may be only a fragment of its pathway. Arrows are two-way because the pipeline did not curate directions.

1. R04999 (MNXR15869_i)
   H2O + coumarin <=> H(+) + cis-2-coumarate  (intracellular)